Cardiolipin Biosynthesis CL(18:1(11Z)/18:1(9Z)/22:6(4Z,7Z,10Z,13Z,16Z,19Z)/18:0) (SMP0070560, PW071576)

Organism: Mus musculus
Category: Metabolite Pathway / Metabolic
Propagated by homology from SMP0028664

Description
Cardiolipin (CL) is an important component of the inner mitochondrial membrane where it constitutes about 20% of the total lipid composition. It is essential for the optimal function of numerous enzymes that are involved in mitochondrial energy metabolism (Wikipedia). Cardiolipin biosynthesis occurs mainly in the mitochondria, but there also exists an alternative synthesis route for CDP-diacylglycerol that takes place in the endoplasmic reticulum. This second route may supplement this pathway. All membrane-localized enzymes are coloured dark green in the image. First, dihydroxyacetone phosphate (or glycerone phosphate) from glycolysis is used by the cytosolic enzyme glycerol-3-phosphate dehydrogenase [NAD(+)] to synthesize sn-glycerol 3-phosphate. Second, the mitochondrial outer membrane enzyme glycerol-3-phosphate acyltransferase esterifies an acyl-group to the sn-1 position of sn-glycerol 3-phosphate to form 1-acyl-sn-glycerol 3-phosphate (lysophosphatidic acid or LPA). Third, the enzyme 1-acyl-sn-glycerol-3-phosphate acyltransferase converts LPA into phosphatidic acid (PA or 1,2-diacyl-sn-glycerol 3-phosphate) by esterifying an acyl-group to the sn-2 position of the glycerol backbone. PA is then transferred to the inner mitochondrial membrane to continue cardiolipin synthesis. Fourth, magnesium-dependent phosphatidate cytidylyltransferase catalyzes the conversion of PA into CDP-diacylglycerol. Fifth, CDP-diacylglycerol--glycerol-3-phosphate 3-phosphatidyltransferase synthesizes phosphatidylglycerophosphate (PGP). Sixth, phosphatidylglycerophosphatase and protein-tyrosine phosphatase dephosphorylates PGP to form phosphatidylglycerol (PG). Last, cardiolipin synthase catalyzes the synthesis of cardiolipin by transferring a phosphatidyl group from a second CDP-diacylglycerol to PG. It requires a divalent metal cation cofactor.

Proteins
Glycerol-3-phosphate acyltransferase 1, mitochondrial (Gpam, Q61586); Phosphatidylglycerophosphatase and protein-tyrosine phosphatase 1 (Ptpmt1, Q66GT5); CDP-diacylglycerol--glycerol-3-phosphate 3-phosphatidyltransferase, mitochondrial (Pgs1, Q8BHF7); Phosphatidate cytidylyltransferase 2 (Cds2, Q99L43); 1-acyl-sn-glycerol-3-phosphate acyltransferase epsilon (Agpat5, Q9D1E8); Cardiolipin synthase (CMP-forming) (Crls1, Q80ZM8); Glycerol-3-phosphate dehydrogenase [NAD(+)], cytoplasmic (Gpd1, P13707)

Metabolites
CDP-DG(18:1(11Z)/18:1(9Z)); CDP-DG(22:6(4Z,7Z,10Z,13Z,16Z,19Z)/18:0); CL(18:1(11Z)/18:1(9Z)/22:6(4Z,7Z,10Z,13Z,16Z,19Z)/18:0); Coenzyme A; Cytidine monophosphate; Cytidine triphosphate; Dihydroxyacetone phosphate; Glycerol 3-phosphate; Hydrogen Ion; LPA(18:1(11Z)/0:0); NAD; NADH; Oleoyl-CoA; PA(18:1(11Z)/18:1(9Z)); PG(18:1(11Z)/18:1(9Z)); PGP(18:1(11Z)/18:1(9Z)); Phosphate; Pyrophosphate; Water; cis-Vaccenoyl-CoA

Reactions and transport
1. NADH + Dihydroxyacetone phosphate + Hydrogen Ion => NAD + Glycerol 3-phosphate; catalyst: Glycerol-3-phosphate dehydrogenase [NAD(+)], cytoplasmic (Gpd1)
2. Glycerol 3-phosphate + cis-Vaccenoyl-CoA => Coenzyme A + LPA(18:1(11Z)/0:0); catalyst: Glycerol-3-phosphate acyltransferase 1, mitochondrial (Gpam)
3. Oleoyl-CoA + LPA(18:1(11Z)/0:0) => Coenzyme A + PA(18:1(11Z)/18:1(9Z)); catalyst: 1-acyl-sn-glycerol-3-phosphate acyltransferase epsilon (Agpat5)
4. Transport: PA(18:1(11Z)/18:1(9Z)) [Mitochondrial Outer Membrane] => PA(18:1(11Z)/18:1(9Z)) [Mitochondrial Inner Membrane]
5. Cytidine triphosphate + PA(18:1(11Z)/18:1(9Z)) => CDP-DG(18:1(11Z)/18:1(9Z)) + Pyrophosphate; catalyst: Phosphatidate cytidylyltransferase 2 (Cds2); EC 2.7.7.41
6. CDP-DG(18:1(11Z)/18:1(9Z)) + Glycerol 3-phosphate => Cytidine monophosphate + PGP(18:1(11Z)/18:1(9Z)); catalyst: CDP-diacylglycerol--glycerol-3-phosphate 3-phosphatidyltransferase, mitochondrial (Pgs1); EC 2.7.8.5
7. PGP(18:1(11Z)/18:1(9Z)) + Water => PG(18:1(11Z)/18:1(9Z)) + Phosphate; catalyst: Phosphatidylglycerophosphatase and protein-tyrosine phosphatase 1 (Ptpmt1)
8. PG(18:1(11Z)/18:1(9Z)) + CDP-DG(22:6(4Z,7Z,10Z,13Z,16Z,19Z)/18:0) => Cytidine monophosphate + CL(18:1(11Z)/18:1(9Z)/22:6(4Z,7Z,10Z,13Z,16Z,19Z)/18:0); catalyst: Cardiolipin synthase (CMP-forming) (Crls1)

Linked pathways
Glycolysis via Dihydroxyacetone phosphate

References
PMID 22409430